One subsystem of Actinoplanes_sp_OR16_lcp (mifne/co-cultivation-metabolic-atlas), a genome-scale metabolic model of Actinoplanes sp. OR16: 21 reactions and 10 genes.
The model file names no subsystems; reactions are grouped by the subsystem or pathway that their identifiers have in BiGG, VMH, KEGG or MetaCyc, so a group may be only a fragment of its pathway.

reaction | equation | compartment | EC | gene rule | PMID
Acetyl CoA C acyltransferase  decanoyl CoA | Acetyl-CoA + Decanoyl CoA <-> 3-Oxododecanoyl-CoA + Coenzyme A | cytosol | 2.3.1.16 | - | -
Acetyl CoA C acyltransferase  dodecanoyl CoA | Acetyl-CoA + Dodecanoyl CoA n C120CoA <-> 3-Oxotetradecanoyl-CoA + Coenzyme A | cytosol | - | - | -
Acyl CoA dehydrogenase  2 methylbutnoyl CoA | 2 2-Methylbutanoyl-CoA + O2 -> 2 Trans-2-Methylbut-2-enoyl-CoA + 2 H2O | cytosol | 1.3.99.2 | ACTI_55700 or ACTI_62290 | -
Acyl CoA dehydrogenase  decanoyl CoA | Decanoyl CoA + Nicotinamide adenine dinucleotide <-> Trans-Dec-2-enoyl-CoA + H+ + Nicotinamide adenine dinucleotide - reduced | cytosol | 1.3.99.3 | ACTI_55700 | -
Acyl CoA dehydrogenase  dodecanoyl CoA | Dodecanoyl CoA n C120CoA + Nicotinamide adenine dinucleotide <-> H+ + Nicotinamide adenine dinucleotide - reduced + Trans Dodec 2 enoyl CoA | cytosol | - | ACTI_55700 | -
3 hydroxyacyl CoA dehydratase  3 hydroxydodecanoyl CoA | (S)-3-Hydroxydodecanoyl-CoA <-> H2O + Trans Dodec 2 enoyl CoA | cytosol | 4.2.1.17, 4.2.1.74 | ACTI_45900 | -
Acyl-CoA dehydrogenase (hexadecanoyl-CoA) | Nicotinamide adenine dinucleotide + Palmitoyl-CoA (n-C16:0CoA) <-> H+ + Trans-Hexadec-2-enoyl-CoA + Nicotinamide adenine dinucleotide - reduced | cytosol | - | ACTI_55700 | -
Fatty acid  CoA ligase  Iso C140 | ATP + Coenzyme A + Fatty acid (Iso-C14:0) <-> AMP + Iso C140 CoA C35H58N7O17P3S1 + Diphosphate | cytosol | - | ACTI_13990 or ACTI_78510 | -
1 acylglycerol 3 phosphate O acyltransferase | 0.01 1 Acyl sn glycerol 3 phsophate + 0.07 Iso C170 CoA C38H64N7O17P3S1 + 0.17 Anteiso C170 CoA C38H64N7O17P3S1 + 0.01 Iso C140 CoA C35H58N7O17P3S1 + 0.2 Iso C150 CoA C36H60N7O17P3S1 + 0.34 Anteiso C150 CoA C36H60N7O17P3S1 + 0.05 Iso C160 CoA C37H62N7O17P3S1 + 0.1 Palmitoyl-CoA (n-C16:0CoA) + 0.03 Stearyl CoA n C180CoA + 0.03 Tetradecanoyl-CoA (n-C14:0CoA) <-> 0.01 1 2 diacyl sn glycerol 3 phosphate + Coenzyme A | cytosol | - | ACTI_13540 | -
Phosphatidic acid phosphatase | 0.01 1 2 diacyl sn glycerol 3 phosphate + H2O -> 0.01 1 2 diacylglycerol + Phosphate | cytosol | - | - | -
UDP glucosyltransferase  diglucosyl | 0.01 1 2 diacylglycerol + 2 UDPglucose -> 0.01 Diglucosyl 1 2 diacylglycerol + 2 H+ + 2 UDP | cytosol | - | - | -
Glycerol 3 phosphate O acyltransferase | 0.07 Iso C170 CoA C38H64N7O17P3S1 + 0.17 Anteiso C170 CoA C38H64N7O17P3S1 + 0.01 Iso C140 CoA C35H58N7O17P3S1 + 0.2 Iso C150 CoA C36H60N7O17P3S1 + 0.34 Anteiso C150 CoA C36H60N7O17P3S1 + 0.05 Iso C160 CoA C37H62N7O17P3S1 + Glycerol 3-phosphate + 0.1 Palmitoyl-CoA (n-C16:0CoA) + 0.03 Stearyl CoA n C180CoA + 0.03 Tetradecanoyl-CoA (n-C14:0CoA) -> 0.01 1 Acyl sn glycerol 3 phsophate + Coenzyme A | cytosol | - | - | -
Fatty acid  CoA ligase  Iso C150 | ATP + Coenzyme A + Fatty acid (Iso-C15:0) <-> AMP + Iso C150 CoA C36H60N7O17P3S1 + Diphosphate | cytosol | - | ACTI_13990 or ACTI_78510 | -
Fatty acid  CoA ligase  anteiso C150 | ATP + Coenzyme A + Fatty acid (Anteiso-C15:0) <-> AMP + Anteiso C150 CoA C36H60N7O17P3S1 + Diphosphate | cytosol | - | ACTI_13990 or ACTI_78510 | -
Fatty acid  CoA ligase  Iso C160 | ATP + Coenzyme A + Fatty acid (iso-C16:0) <-> AMP + Iso C160 CoA C37H62N7O17P3S1 + Diphosphate | cytosol | - | ACTI_13990 or ACTI_78510 | -
Fatty acid  CoA ligase  Iso C170 | ATP + Coenzyme A + Fatty acid (Iso-C17:0) <-> AMP + Iso C170 CoA C38H64N7O17P3S1 + Diphosphate | cytosol | - | ACTI_13990 or ACTI_78510 | -
Fatty acid  CoA ligase  anteiso C170 | ATP + Coenzyme A + Fatty acid (Anteiso-C17:0) <-> AMP + Anteiso C170 CoA C38H64N7O17P3S1 + Diphosphate | cytosol | - | ACTI_13990 or ACTI_78510 | -
3 hydroxyacyl CoA dehydrogenase  acetoacetyl CoA | Acetoacetyl-CoA + H+ + Nicotinamide adenine dinucleotide - reduced <-> S 3 Hydroxybutyryl CoA + Nicotinamide adenine dinucleotide | cytosol | 1.1.1.35 | ACTI_11990 | -
3 hydroxyacyl CoA dehydratase  3 hydroxybutanoyl CoA | S 3 Hydroxybutyryl CoA <-> Crotonoyl-CoA + H2O | cytosol | 4.2.1.150, 4.2.1.17, 4.2.1.55 | ACTI_45900 | -
3 hydroxyacyl CoA dehydrogenase | 3-Hydroxy-2-methylpropanoate + Nicotinamide adenine dinucleotide -> H+ + S Methylmalonate semialdehyde + Nicotinamide adenine dinucleotide - reduced | cytosol | - | - | -
B-ketoacyl synthetase (n-C14:0) | Acetyl-CoA + 17 H+ + 6 Malonyl CoA + 12 Nicotinamide adenine dinucleotide phosphate - reduced -> 6 CO2 + 7 Coenzyme A + 5 H2O + 12 Nicotinamide adenine dinucleotide phosphate + Tetradecanoate (n-C14:0) | cytosol | 2.3.1.41 | (ACTI_34090 and ACTI_55710) or (ACTI_34090 and ACTI_39090 and ACTI_55710) | -

Genes: ACTI_55700, ACTI_62290, ACTI_13540, ACTI_45900, ACTI_13990, ACTI_78510, ACTI_11990, ACTI_34090, ACTI_55710, ACTI_39090

Subsystem: Lipids